JX_bin_8_pep (JianfengLiu1/Biohydrogen_GEMs_iMeta): Membrane Lipid Metabolism
Organism: an organism or community that the file does not name
3 reactions and 3 genes.
The model file names no subsystems; reactions are grouped by the subsystem or pathway that their identifiers have in BiGG, VMH, KEGG or MetaCyc, so a group may be only a fragment of its pathway.

reaction | equation | compartment | EC | gene rule | PMID
ACACT3r: Acetyl-CoA C-acyltransferase (hexanoyl-CoA) (r) | Acetyl-CoA + Hexanoyl-CoA (n-C6:0CoA) ⇌ 3-Oxooctanoyl-CoA + CoA | cytosol | 2.3.1.9 | - | -
ACCOAC: Acetyl-CoA carboxylase | Acetyl-CoA + ATP + Bicarbonate → ADP + H+ + Malonyl CoA + Phosphate | cytosol | 6.4.1.2 | JX_bin_8_GM001349 or (JX_bin_8_GM001349 and JX_bin_8_GM001350) or (JX_bin_8_GM000270 and JX_bin_8_GM001349 and JX_bin_8_GM001350) | -
CTECOAI7: 3-cis-2-trans-enoyl-CoA isomerase | Hexadecenoyl-CoA (n-C16:1CoA) ⇌ Trans-Hexadec-2-enoyl-CoA | cytosol | 5.3.3.8 | - | -